One subsystem of AGORA2 Escherichia coli KTE145, a genome-scale metabolic model of Escherichia coli KTE145, version 2.01: 1142 reactions (part 3 of 6).

- cerivastatin-M1-glucuronide [extracellular space] ⇌ cerivastatin-M1-glucuronide [periplasm]. cerivastatin-M1-glucuronide diffusion extracellular to periplasm, no gene assigned.
- cerivastatin-M1-glucuronide [periplasm] + proton [periplasm] → cerivastatin-M1-glucuronide [cytosol] + proton [cytosol]. Glucuronate transport in via proton symport cerivastatin-M1-glucuronide, periplasmatic, no gene assigned.
- cerivastatin-M23-glucuronide [extracellular space] ⇌ cerivastatin-M23-glucuronide [periplasm]. cerivastatin-M23-glucuronide diffusion extracellular to periplasm, no gene assigned.
- cerivastatin-M23-glucuronide [periplasm] + proton [periplasm] → cerivastatin-M23-glucuronide [cytosol] + proton [cytosol]. Glucuronate transport in via proton symport cerivastatin-M23-glucuronide, periplasmatic, no gene assigned.
- Cytidine [extracellular space] ⇌ Cytidine [periplasm]. Cytidine diffusion extracellular to periplasm, no gene assigned.
- Cytidine [periplasm] + proton [periplasm] ⇌ Cytidine [cytosol] + proton [cytosol]. Cytidine Transport in via Proton Symport, Reversible, periplasmatic, no gene assigned.
- Clonazepam [extracellular space] ⇌ Clonazepam [periplasm]. Clonazepam diffusion extracellular to periplasm, no gene assigned.
- Deaminated Amiodarone Glucuronide (M14) [extracellular space] ⇌ Deaminated Amiodarone Glucuronide (M14) [periplasm]. Deaminated Amiodarone Glucuronide (M14) diffusion extracellular to periplasm, no gene assigned.
- Deaminated Amiodarone Glucuronide (M14) [periplasm] + proton [periplasm] → Deaminated Amiodarone Glucuronide (M14) [cytosol] + proton [cytosol]. Glucuronate transport in via proton symport Deaminated Amiodarone Glucuronide (M14), periplasmatic, no gene assigned.
- Deaminated Amiodarone (M5) [cytosol] → Deaminated Amiodarone (M5) [periplasm]. beta-glucuronidase reaction product export Deaminated Amiodarone (M5), periplasmatic, no gene assigned.
- Deaminated Amiodarone (M5) [extracellular space] ⇌ Deaminated Amiodarone (M5) [periplasm]. Deaminated Amiodarone (M5) diffusion extracellular to periplasm, no gene assigned.
- 2-deoxyadenosine [extracellular space] ⇌ 2-deoxyadenosine [periplasm]. 2-deoxyadenosine diffusion extracellular to periplasm, no gene assigned.
- 2-deoxyadenosine [periplasm] + proton [periplasm] ⇌ 2-deoxyadenosine [cytosol] + proton [cytosol]. deoxyadenosine transport in via proton symport reversible, periplasmatic, no gene assigned.
- Diclofenac Acyl Glucuronide [extracellular space] ⇌ Diclofenac Acyl Glucuronide [periplasm]. Diclofenac Acyl Glucuronide diffusion extracellular to periplasm, no gene assigned.
- Diclofenac Acyl Glucuronide [periplasm] + proton [periplasm] → Diclofenac Acyl Glucuronide [cytosol] + proton [cytosol]. Glucuronate transport in via proton symport Diclofenac Acyl Glucuronide, periplasmatic, no gene assigned.
- Diclofenac [cytosol] → Diclofenac [periplasm]. beta-glucuronidase reaction product export Diclofenac, periplasmatic, no gene assigned.
- Diclofenac [extracellular space] ⇌ Diclofenac [periplasm]. Diclofenac diffusion extracellular to periplasm, no gene assigned.
- deoxycholic acid [extracellular space] ⇌ deoxycholic acid [periplasm]. deoxycholic acid diffusion extracellular to periplasm, no gene assigned.
- Deoxycytidine [extracellular space] ⇌ Deoxycytidine [periplasm]. Deoxycytidine diffusion extracellular to periplasm, no gene assigned.
- Deoxycytidine [periplasm] + proton [periplasm] ⇌ Deoxycytidine [cytosol] + proton [cytosol]. deoxycytidine transport in via proton symport reversible, periplasmatic, no gene assigned.
- Di-N-Desethylamiodarone Glucuronide Conjugate (DDEA_Glc) [extracellular space] ⇌ Di-N-Desethylamiodarone Glucuronide Conjugate (DDEA_Glc) [periplasm]. Di-N-Desethylamiodarone Glucuronide Conjugate (DDEA_Glc)  diffusion extracellular to periplasm, no gene assigned.
- Di-N-Desethylamiodarone Glucuronide Conjugate (DDEA_Glc) [periplasm] + proton [periplasm] → Di-N-Desethylamiodarone Glucuronide Conjugate (DDEA_Glc) [cytosol] + proton [cytosol]. Glucuronate transport in via proton symport Di-N-Desethylamiodarone Glucuronide Conjugate (DDEA_Glc), periplasmatic, no gene assigned.
- Di-N-Desethylamiodarone (DDEA) [cytosol] → Di-N-Desethylamiodarone (DDEA) [periplasm]. beta-glucuronidase reaction product export Di-N-Desethylamiodarone (DDEA), periplasmatic, no gene assigned.
- Di-N-Desethylamiodarone (DDEA) [extracellular space] ⇌ Di-N-Desethylamiodarone (DDEA) [periplasm]. Di-N-Desethylamiodarone (DDEA)  diffusion extracellular to periplasm, no gene assigned.
- Desmethylastemozole Glucuronide [extracellular space] ⇌ Desmethylastemozole Glucuronide [periplasm]. Desmethylastemozole Glucuronide diffusion extracellular to periplasm, no gene assigned.
- Desmethylastemozole Glucuronide [periplasm] + proton [periplasm] → Desmethylastemozole Glucuronide [cytosol] + proton [cytosol]. Glucuronate transport in via proton symport Desmethylastemozole Glucuronide, periplasmatic, no gene assigned.
- Desmethylastemizole [cytosol] → Desmethylastemizole [periplasm]. beta-glucuronidase reaction product export Desmethylastemizole, periplasmatic, no gene assigned.
- Desmethylastemizole [extracellular space] ⇌ Desmethylastemizole [periplasm]. Desmethylastemizole diffusion extracellular to periplasm, no gene assigned.
- Gemcitabine [extracellular space] ⇌ Gemcitabine [periplasm]. Gemcitabine diffusion extracellular to periplasm, no gene assigned.
- Gemcitabine + Water + proton → 2,2-Difluorodeoxyuridine + Ammonium in the periplasm. Cytidine Deaminase (Gemcitabine), periplasmatic, no gene assigned.
- 2,2-Difluorodeoxyuridine [extracellular space] ⇌ 2,2-Difluorodeoxyuridine [periplasm]. 2,2-Difluorodeoxyuridine diffusion extracellular to periplasm, no gene assigned.
- glycochenodeoxycholate [extracellular space] ⇌ glycochenodeoxycholate [periplasm]. glycochenodeoxycholate diffusion extracellular to periplasm, no gene assigned.
- Deoxyguanosine [extracellular space] ⇌ Deoxyguanosine [periplasm]. Deoxyguanosine diffusion extracellular to periplasm, no gene assigned.
- Deoxyguanosine [periplasm] + proton [periplasm] → Deoxyguanosine [cytosol] + proton [cytosol]. deoxyguanosine transport in via proton symport, periplasmatic, no gene assigned.
- 5,6-Dihydro-5-fluorouracil [extracellular space] ⇌ 5,6-Dihydro-5-fluorouracil [periplasm]. 5,6-Dihydro-5-fluorouracil diffusion extracellular to periplasm, no gene assigned.
- 5,6-Dihydro-5-fluorouracil [periplasm] ⇌ 5,6-Dihydro-5-fluorouracil [cytosol]. 5,6-Dihydro 5-Fluoro Uracil Transport via Faciliated Diffusion, periplasmatic, no gene assigned.
- Digoxin 16-Glucuronide [extracellular space] ⇌ Digoxin 16-Glucuronide [periplasm]. Digoxin 16-Glucuronide diffusion extracellular to periplasm, no gene assigned.
- Digoxin 16-Glucuronide [periplasm] + proton [periplasm] → Digoxin 16-Glucuronide [cytosol] + proton [cytosol]. Glucuronate transport in via proton symport Digoxin 16-Glucuronide, periplasmatic, no gene assigned.
- Digoxin [cytosol] → Digoxin [periplasm]. beta-glucuronidase reaction product export Digoxin, periplasmatic, no gene assigned.
- Digoxin [extracellular space] ⇌ Digoxin [periplasm]. Digoxin diffusion extracellular to periplasm, no gene assigned.
- Deoxyinosine [extracellular space] ⇌ Deoxyinosine [periplasm]. Deoxyinosine diffusion extracellular to periplasm, no gene assigned.
- Deoxyinosine [periplasm] + proton [periplasm] → Deoxyinosine [cytosol] + proton [cytosol]. deoxyinosine transport in via proton symport, periplasmatic, no gene assigned.
- Deleobuvir Glucuronide [extracellular space] ⇌ Deleobuvir Glucuronide [periplasm]. Deleobuvir Glucuronide diffusion extracellular to periplasm, no gene assigned.
- Deleobuvir Glucuronide [periplasm] + proton [periplasm] → Deleobuvir Glucuronide [cytosol] + proton [cytosol]. Glucuronate transport in via proton symport Deleobuvir Glucuronide, periplasmatic, no gene assigned.
- Deleobuvir [cytosol] → Deleobuvir [periplasm]. beta-glucuronidase reaction product export Deleobuvir, periplasmatic, no gene assigned.
- Deleobuvir [extracellular space] ⇌ Deleobuvir [periplasm]. Deleobuvir diffusion extracellular to periplasm, no gene assigned.
- Dimethylamine [extracellular space] ⇌ Dimethylamine [periplasm]. Dimethylamine diffusion extracellular to periplasm, no gene assigned.
- Dimethylamine [periplasm] + proton [periplasm] ⇌ Dimethylamine [cytosol] + proton [cytosol]. Dimethylamine transport via proton symport, reversible, periplasmatic, no gene assigned.
- Dimethyl sulfoxide [extracellular space] ⇌ Dimethyl sulfoxide [periplasm]. Dimethyl sulfoxide diffusion extracellular to periplasm, no gene assigned.
- Dimethyl sulfide [extracellular space] ⇌ Dimethyl sulfide [periplasm]. Dimethyl sulfide diffusion extracellular to periplasm, no gene assigned.
- 5-O-Desmethyl Donepezil [cytosol] → 5-O-Desmethyl Donepezil [periplasm]. beta-glucuronidase reaction product export 5-O-Desmethyl Donepezil, periplasmatic, no gene assigned.
- 5-O-Desmethyl Donepezil [extracellular space] ⇌ 5-O-Desmethyl Donepezil [periplasm]. 5-O-Desmethyl Donepezil diffusion extracellular to periplasm, no gene assigned.
- 6-O-Desmethyldonepezil [cytosol] → 6-O-Desmethyldonepezil [periplasm]. beta-glucuronidase reaction product export 6-O-Desmethyldonepezil, periplasmatic, no gene assigned.
- 6-O-Desmethyldonepezil [extracellular space] ⇌ 6-O-Desmethyldonepezil [periplasm]. 6-O-Desmethyldonepezil diffusion extracellular to periplasm, no gene assigned.
- Donepezil Metabolite M11 [extracellular space] ⇌ Donepezil Metabolite M11 [periplasm]. Donepezil Metabolite M11 diffusion extracellular to periplasm, no gene assigned.
- Donepezil Metabolite M11 [periplasm] + proton [periplasm] → Donepezil Metabolite M11 [cytosol] + proton [cytosol]. Glucuronate transport in via proton symport Donepezil Metabolite M11, periplasmatic, no gene assigned.
- Donepezil Metabolite M12 [extracellular space] ⇌ Donepezil Metabolite M12 [periplasm]. Donepezil Metabolite M12 diffusion extracellular to periplasm, no gene assigned.
- Donepezil Metabolite M12 [periplasm] + proton [periplasm] → Donepezil Metabolite M12 [cytosol] + proton [cytosol]. Glucuronate transport in via proton symport Donepezil Metabolite M12, periplasmatic, no gene assigned.
- Donepezil Metabolite M13 [extracellular space] ⇌ Donepezil Metabolite M13 [periplasm]. Donepezil Metabolite M13 diffusion extracellular to periplasm, no gene assigned.
- Donepezil Metabolite M13 [periplasm] + proton [periplasm] → Donepezil Metabolite M13 [cytosol] + proton [cytosol]. Glucuronate transport in via proton symport Donepezil Metabolite M13, periplasmatic, no gene assigned.
- Donepezil Metabolite M14 [extracellular space] ⇌ Donepezil Metabolite M14 [periplasm]. Donepezil Metabolite M14 diffusion extracellular to periplasm, no gene assigned.
- Donepezil Metabolite M14 [periplasm] + proton [periplasm] → Donepezil Metabolite M14 [cytosol] + proton [cytosol]. Glucuronate transport in via proton symport Donepezil Metabolite M14, periplasmatic, no gene assigned.
- Donepezil Metabolite M9 [cytosol] → Donepezil Metabolite M9 [periplasm]. beta-glucuronidase reaction product export Donepezil Metabolite M9, periplasmatic, no gene assigned.
- Donepezil Metabolite M9 [extracellular space] ⇌ Donepezil Metabolite M9 [periplasm]. Donepezil Metabolite M9 diffusion extracellular to periplasm, no gene assigned.
- Etravarine Dihydroxylated Glucuronide [extracellular space] ⇌ Etravarine Dihydroxylated Glucuronide [periplasm]. Etravarine Dihydroxylated Glucuronide diffusion extracellular to periplasm, no gene assigned.
- Etravarine Dihydroxylated Glucuronide [periplasm] + proton [periplasm] → Etravarine Dihydroxylated Glucuronide [cytosol] + proton [cytosol]. Glucuronate transport in via proton symport Etravarine Dihydroxylated Glucuronide, periplasmatic, no gene assigned.
- Etravarine Dihydroxylated (M4, M5, M6) [cytosol] → Etravarine Dihydroxylated (M4, M5, M6) [periplasm]. beta-glucuronidase reaction product export Etravarine Dihydroxylated (M4  M5  M6), periplasmatic, no gene assigned.
- Etravarine Dihydroxylated (M4, M5, M6) [extracellular space] ⇌ Etravarine Dihydroxylated (M4, M5, M6) [periplasm]. Etravarine Dihydroxylated (M4, M5, M6) diffusion extracellular to periplasm, no gene assigned.
- Dihydroxyvoriconazole Glucuronide [extracellular space] ⇌ Dihydroxyvoriconazole Glucuronide [periplasm]. Dihydroxyvoriconazole Glucuronide diffusion extracellular to periplasm, no gene assigned.
- Dihydroxyvoriconazole Glucuronide [periplasm] + proton [periplasm] → Dihydroxyvoriconazole Glucuronide [cytosol] + proton [cytosol]. Glucuronate transport in via proton symport Dihydroxyvoriconazole Glucuronide, periplasmatic, no gene assigned.
- Dihydroxyvoriconazole [cytosol] → Dihydroxyvoriconazole [periplasm]. beta-glucuronidase reaction product export Dihydroxyvoriconazole, periplasmatic, no gene assigned.
- Dihydroxyvoriconazole [extracellular space] ⇌ Dihydroxyvoriconazole [periplasm]. Dihydroxyvoriconazole diffusion extracellular to periplasm, no gene assigned.
- 2-deoxy-D-ribose [extracellular space] ⇌ 2-deoxy-D-ribose [periplasm]. 2-deoxy-D-ribose diffusion extracellular to periplasm, no gene assigned.
- ATP [cytosol] + 2-deoxy-D-ribose [periplasm] + Water [cytosol] → ADP [cytosol] + 2-deoxy-D-ribose [cytosol] + proton [cytosol] + hydrogenphosphate [cytosol]. Deoxyribose transport via ABC system, periplasmatic, no gene assigned.
- Deoxyuridine [extracellular space] ⇌ Deoxyuridine [periplasm]. Deoxyuridine diffusion extracellular to periplasm, no gene assigned.
- Deoxyuridine [periplasm] + proton [periplasm] → Deoxyuridine [cytosol] + proton [cytosol]. deoxyuridine transport in via proton symport, periplasmatic, no gene assigned.
- Dextrorphan O-Glucuronide [extracellular space] ⇌ Dextrorphan O-Glucuronide [periplasm]. Dextrorphan O-Glucuronide diffusion extracellular to periplasm, no gene assigned.
- Dextrorphan O-Glucuronide [periplasm] + proton [periplasm] → Dextrorphan O-Glucuronide [cytosol] + proton [cytosol]. Glucuronate transport in via proton symport Dextrorphan O-Glucuronide, periplasmatic, no gene assigned.
- Dextrorphan [cytosol] → Dextrorphan [periplasm]. beta-glucuronidase reaction product export Dextrorphan, periplasmatic, no gene assigned.
- Dextrorphan [extracellular space] ⇌ Dextrorphan [periplasm]. Dextrorphan diffusion extracellular to periplasm, no gene assigned.
- Efavirenz Glucuronide [extracellular space] ⇌ Efavirenz Glucuronide [periplasm]. Efavirenz Glucuronide diffusion extracellular to periplasm, no gene assigned.
- Efavirenz Glucuronide [periplasm] + proton [periplasm] → Efavirenz Glucuronide [cytosol] + proton [cytosol]. Glucuronate transport in via proton symport Efavirenz Glucuronide, periplasmatic, no gene assigned.
- Efavirenz [cytosol] → Efavirenz [periplasm]. beta-glucuronidase reaction product export Efavirenz, periplasmatic, no gene assigned.
- Efavirenz [extracellular space] ⇌ Efavirenz [periplasm]. Efavirenz diffusion extracellular to periplasm, no gene assigned.
- Eltrombopag Glucuronide (M2) [extracellular space] ⇌ Eltrombopag Glucuronide (M2) [periplasm]. Eltrombopag Glucuronide (M2) diffusion extracellular to periplasm, no gene assigned.
- Eltrombopag Glucuronide (M2) [periplasm] + proton [periplasm] → Eltrombopag Glucuronide (M2) [cytosol] + proton [cytosol]. Glucuronate transport in via proton symport Eltrombopag Glucuronide (M2), periplasmatic, no gene assigned.
- Eltrombopag M3 (Glucuronide Conjugate) [extracellular space] ⇌ Eltrombopag M3 (Glucuronide Conjugate) [periplasm]. Eltrombopag M3 (Glucuronide Conjugate) diffusion extracellular to periplasm, no gene assigned.
- Eltrombopag M3 (Glucuronide Conjugate) [periplasm] + proton [periplasm] → Eltrombopag M3 (Glucuronide Conjugate) [cytosol] + proton [cytosol]. Glucuronate transport in via proton symport Eltrombopag M3 (Glucuronide Conjugate), periplasmatic, no gene assigned.
- Eltrombopag M4 (Glucuronide Conjugate) [extracellular space] ⇌ Eltrombopag M4 (Glucuronide Conjugate) [periplasm]. Eltrombopag M4 (Glucuronide Conjugate) diffusion extracellular to periplasm, no gene assigned.
- Eltrombopag M4 (Glucuronide Conjugate) [periplasm] + proton [periplasm] → Eltrombopag M4 (Glucuronide Conjugate) [cytosol] + proton [cytosol]. Glucuronate transport in via proton symport Eltrombopag M4 (Glucuronide Conjugate), periplasmatic, no gene assigned.
- Eltrombopag [cytosol] → Eltrombopag [periplasm]. beta-glucuronidase reaction product export Eltrombopag, periplasmatic, no gene assigned.
- Eltrombopag [extracellular space] ⇌ Eltrombopag [periplasm]. Eltrombopag diffusion extracellular to periplasm, no gene assigned.
- 17beta-estradiol 3-glucosiduronic acid [extracellular space] ⇌ 17beta-estradiol 3-glucosiduronic acid [periplasm]. 17beta-estradiol 3-glucosiduronic acid diffusion extracellular to periplasm, no gene assigned.
- 17beta-estradiol 3-glucosiduronic acid [periplasm] + proton [periplasm] → 17beta-estradiol 3-glucosiduronic acid [cytosol] + proton [cytosol]. Glucuronate transport in via proton symport estradiol-17-glucuronide, periplasmatic, no gene assigned.
- Estradiol c [cytosol] → Estradiol c [periplasm]. beta-glucuronidase reaction product export estradiol, periplasmatic, no gene assigned.
- Estradiol c [extracellular space] ⇌ Estradiol c [periplasm]. estradiol diffusion extracellular to periplasm, no gene assigned.
- 16-Glucuronide-estriol [extracellular space] ⇌ 16-Glucuronide-estriol [periplasm]. 16-Glucuronide-estriol diffusion extracellular to periplasm, no gene assigned.
- 16-Glucuronide-estriol [periplasm] + proton [periplasm] → 16-Glucuronide-estriol [cytosol] + proton [cytosol]. Glucuronate transport in via proton symport estriol-16-glucuronide, periplasmatic, no gene assigned.
- Estriol c [cytosol] → Estriol c [periplasm]. beta-glucuronidase reaction product export estriol, periplasmatic, no gene assigned.
- Estriol c [extracellular space] ⇌ Estriol c [periplasm]. estriol diffusion extracellular to periplasm, no gene assigned.
- estrone 3-glucosiduronic acid [extracellular space] ⇌ estrone 3-glucosiduronic acid [periplasm]. estrone 3-glucosiduronic acid diffusion extracellular to periplasm, no gene assigned.
- estrone 3-glucosiduronic acid [periplasm] + proton [periplasm] → estrone 3-glucosiduronic acid [cytosol] + proton [cytosol]. Glucuronate transport in via proton symport Estrone-3-glucuronide, periplasmatic, no gene assigned.
- Estrone cytosol [extracellular space] ⇌ Estrone cytosol [periplasm]. estrone diffusion extracellular to periplasm, no gene assigned.
- Estrone cytosol [cytosol] → Estrone cytosol [periplasm]. beta-glucuronidase reaction product export estrone, periplasmatic, no gene assigned.
- Ethanolamine [extracellular space] ⇌ Ethanolamine [periplasm]. etha[c] diffusion extracellular to periplasm, no gene assigned.
- Ethanolamine [periplasm] + proton [periplasm] → Ethanolamine [cytosol] + proton [cytosol]. Ethanolamine transport in via proton symport, periplasmatic, no gene assigned.
- ethanesulfonate [extracellular space] ⇌ ethanesulfonate [periplasm]. ethanesulfonate diffusion extracellular to periplasm, no gene assigned.
- ATP [cytosol] + ethanesulfonate [periplasm] + Water [cytosol] → ADP [cytosol] + ethanesulfonate [cytosol] + proton [cytosol] + hydrogenphosphate [cytosol]. ethanesulfonate transport via ABC system, periplasmatic, no gene assigned.
- Ethanol [extracellular space] ⇌ Ethanol [periplasm]. ethanol diffusion extracellular to periplasm, no gene assigned.
- Ethanol [periplasm] + proton [periplasm] ⇌ Ethanol [cytosol] + proton [cytosol]. ethanol reversible transport via proton symport, periplasmatic, no gene assigned.
- Ezetimibe Glucuronide [extracellular space] ⇌ Ezetimibe Glucuronide [periplasm]. Ezetimibe Glucuronide diffusion extracellular to periplasm, no gene assigned.
- Ezetimibe Glucuronide [periplasm] + proton [periplasm] → Ezetimibe Glucuronide [cytosol] + proton [cytosol]. Glucuronate transport in via proton symport Ezetimibe Glucuronide, periplasmatic, no gene assigned.
- Ezetimibe [cytosol] → Ezetimibe [periplasm]. beta-glucuronidase reaction product export Ezetimibe, periplasmatic, no gene assigned.
- Ezetimibe [extracellular space] ⇌ Ezetimibe [periplasm]. Ezetimibe diffusion extracellular to periplasm, no gene assigned.
- formaldehyde [extracellular space] ⇌ formaldehyde [periplasm]. formaldehyde diffusion extracellular to periplasm, no gene assigned.
- formaldehyde [periplasm] ⇌ formaldehyde [cytosol]. Free Diffusion, periplasmatic, no gene assigned.
- 5-Fluorocytosine [extracellular space] ⇌ 5-Fluorocytosine [periplasm]. 5-Fluorocytosine diffusion extracellular to periplasm, no gene assigned.
- 5-Fluorocytosine [periplasm] ⇌ 5-Fluorocytosine [cytosol]. 5-fluorocytosine transport via Faciliated Diffusion, periplasmatic, no gene assigned.
- Fe2+ [extracellular space] ⇌ Fe2+ [periplasm]. Fe2+ diffusion extracellular to periplasm, no gene assigned.
- ATP [cytosol] + Fe2+ [periplasm] + Water [cytosol] → ADP [cytosol] + Fe2+ [cytosol] + proton [cytosol] + hydrogenphosphate [cytosol]. iron (II) transport via ABC system, periplasmatic, no gene assigned.
- Fe3+ [extracellular space] ⇌ Fe3+ [periplasm]. Fe3+ diffusion extracellular to periplasm, no gene assigned.
- ATP [cytosol] + Fe3+ [periplasm] + Water [cytosol] → ADP [cytosol] + Fe3+ [cytosol] + proton [cytosol] + hydrogenphosphate [cytosol]. iron (III) transport via ABC system, periplasmatic (EC 3.6.3.30), no gene assigned.
- Fe3+ [periplasm] → Fe3+ [cytosol]. iron III transport, periplasmatic, no gene assigned.
- Ferrichrome [extracellular space] ⇌ Ferrichrome [periplasm]. Ferrichrome diffusion extracellular to periplasm, no gene assigned.
- ATP [cytosol] + Ferrichrome [periplasm] + Water [cytosol] → ADP [cytosol] + Ferrichrome [cytosol] + proton [cytosol] + hydrogenphosphate [cytosol]. Ferrichrome transport via ABC module, periplasmatic (EC 3.6.3.34), no gene assigned.
- Folate [cytosol] → Folate [periplasm]. Folate secretion, periplasmatic, no gene assigned.
- Folate [extracellular space] ⇌ Folate [periplasm]. Folate diffusion extracellular to periplasm, no gene assigned.
- Formate [extracellular space] ⇌ Formate [periplasm]. Formate diffusion extracellular to periplasm, no gene assigned.
- Formate [periplasm] ⇌ Formate [cytosol]. formate transport via diffusion, periplasmatic, no gene assigned.
- D-Fructuronate [extracellular space] ⇌ D-Fructuronate [periplasm]. D-Fructuronate diffusion extracellular to periplasm, no gene assigned.
- D-Fructuronate [periplasm] + proton [periplasm] ⇌ D-Fructuronate [cytosol] + proton [cytosol]. D-fructuronate transport via proton symport, reversible, periplasmatic, no gene assigned.
- D-Fructose [extracellular space] ⇌ D-Fructose [periplasm]. D-Fructose diffusion extracellular to periplasm, no gene assigned.
- D-Fructose [periplasm] + Phosphoenolpyruvate [cytosol] → D-Fructose 1-phosphate [cytosol] + Pyruvate [cytosol]. D-fructose transport via PEP:Pyr PTS, periplasmatic, no gene assigned.
- L-Fucose 1-phosphate [extracellular space] ⇌ L-Fucose 1-phosphate [periplasm]. L-Fucose 1-phosphate diffusion extracellular to periplasm, no gene assigned.
- L-Fucose 1-phosphate [periplasm] + 2 hydrogenphosphate [cytosol] ⇌ L-Fucose 1-phosphate [cytosol] + 2 hydrogenphosphate [periplasm]. Fucose 1-phosphate transport via phosphate antiport, periplasmatic, no gene assigned.
- Fumarate [extracellular space] ⇌ Fumarate [periplasm]. Fumarate diffusion extracellular to periplasm, no gene assigned.
- Fumarate [periplasm] + 2 proton [periplasm] → Fumarate [cytosol] + 2 proton [cytosol]. Fumarate transport via proton symport (2 H), periplasmatic, no gene assigned.
- Fumarate [cytosol] ⇌ Fumarate [periplasm]. Fumarate transport via diffusion, periplasmatic, no gene assigned.
- Fumarate [periplasm] + proton [periplasm] → Fumarate [cytosol] + proton [cytosol]. fumarate irreversible transport via symport, periplasmatic, no gene assigned.
- fluvstatin-glucuronide [extracellular space] ⇌ fluvstatin-glucuronide [periplasm]. fluvstatin-glucuronide diffusion extracellular to periplasm, no gene assigned.
- fluvstatin-glucuronide [periplasm] + proton [periplasm] → fluvstatin-glucuronide [cytosol] + proton [cytosol]. Glucuronate transport in via proton symport fluvstatin-glucuronide, periplasmatic, no gene assigned.
- des-isopropyl-dihydro-fluvastatin-tetranor-glucuronide [extracellular space] ⇌ des-isopropyl-dihydro-fluvastatin-tetranor-glucuronide [periplasm]. des-isopropyl-dihydro-fluvastatin-tetranor-glucuronide diffusion extracellular to periplasm, no gene assigned.
- des-isopropyl-dihydro-fluvastatin-tetranor-glucuronide [periplasm] + proton [periplasm] → des-isopropyl-dihydro-fluvastatin-tetranor-glucuronide [cytosol] + proton [cytosol]. Glucuronate transport in via proton symport des-isopropyl-dihydro-fluvastatin-tetranor-glucuronide, periplasmatic, no gene assigned.
- des-isopropyl-dihydro-fluvastatin-tetranor [cytosol] → des-isopropyl-dihydro-fluvastatin-tetranor [periplasm]. beta-glucuronidase reaction product export des-isopropyl-dihydro-fluvastatin-tetranor, periplasmatic, no gene assigned.
- des-isopropyl-dihydro-fluvastatin-tetranor [extracellular space] ⇌ des-isopropyl-dihydro-fluvastatin-tetranor [periplasm]. des-isopropyl-dihydro-fluvastatin-tetranor diffusion extracellular to periplasm, no gene assigned.
- fluvastatin [cytosol] → fluvastatin [periplasm]. beta-glucuronidase reaction product export fluvastatin, periplasmatic, no gene assigned.
- fluvastatin [extracellular space] ⇌ fluvastatin [periplasm]. fluvastatin diffusion extracellular to periplasm, no gene assigned.
- D-Glucose 6-phosphate [extracellular space] ⇌ D-Glucose 6-phosphate [periplasm]. D-Glucose 6-phosphate diffusion extracellular to periplasm, no gene assigned.
- D-Glucose 6-phosphate [periplasm] + 2 hydrogenphosphate [cytosol] → D-Glucose 6-phosphate [cytosol] + 2 hydrogenphosphate [periplasm]. Glucose-6-phosphate transport via phosphate antiport, periplasmatic, no gene assigned.
- D-Galactonate [extracellular space] ⇌ D-Galactonate [periplasm]. D-Galactonate diffusion extracellular to periplasm, no gene assigned.
- D-Galactonate [periplasm] + proton [periplasm] ⇌ D-Galactonate [cytosol] + proton [cytosol]. D-galactonate transport via proton symport, reversible, periplasmatic, no gene assigned.
- D-Galactarate [extracellular space] ⇌ D-Galactarate [periplasm]. D-Galactarate diffusion extracellular to periplasm, no gene assigned.
- D-Galactarate [periplasm] + proton [periplasm] ⇌ D-Galactarate [cytosol] + proton [cytosol]. galactarate transport in via proton symport, periplasmatic, no gene assigned.
- galactitol [extracellular space] ⇌ galactitol [periplasm]. galactitol diffusion extracellular to periplasm, no gene assigned.
- galactitol [periplasm] + Phosphoenolpyruvate [cytosol] → Galactitol 1-phosphate [cytosol] + Pyruvate [cytosol]. Galactitol transport via PEP:Pyr PTS, periplasmatic, no gene assigned.
- D-Galacturonate [cytosol] + proton [cytosol] ⇌ D-Galacturonate [periplasm] + proton [periplasm]. galacturonate transport in via proton symport, periplasmatic, no gene assigned.
- D-Galacturonate [extracellular space] ⇌ D-Galacturonate [periplasm]. D-Galacturonate diffusion extracellular to periplasm, no gene assigned.
- D-Galactose [extracellular space] ⇌ D-Galactose [periplasm]. D-Galactose diffusion extracellular to periplasm, no gene assigned.
- ATP [cytosol] + D-Galactose [periplasm] + Water [cytosol] → ADP [cytosol] + D-Galactose [cytosol] + proton [cytosol] + hydrogenphosphate [cytosol]. D-galactose transport via ABC system, periplasmatic (EC 3.6.3.17), no gene assigned.
- D-Galactose [periplasm] ⇌ D-Galactose [cytosol]. Galactose Transport (Uniport), periplasmatic, no gene assigned.
- D-Galactose [periplasm] + 2 proton [periplasm] → D-Galactose [cytosol] + 2 proton [cytosol]. D-Galactose Transport via Proton Symport, periplasmatic, no gene assigned.
- D-Glucosamine [extracellular space] ⇌ D-Glucosamine [periplasm]. D-Glucosamine diffusion extracellular to periplasm, no gene assigned.
- D-Glucosamine [periplasm] + Phosphoenolpyruvate [cytosol] → D-Glucosamine 6-phosphate [cytosol] + Pyruvate [cytosol]. D-glucosamine transport via PEP:Pyr PTS, periplasmatic, no gene assigned.
- gamma-butyrobetaine [cytosol] → gamma-butyrobetaine [periplasm]. gamma-butyrobetaine transport, periplasmatic, no gene assigned.
- glycocholate [extracellular space] ⇌ glycocholate [periplasm]. Glycocholate diffusion extracellular to periplasm, no gene assigned.
- glucuronide-conjugate of 3-methoxy-acetaminophen [extracellular space] ⇌ glucuronide-conjugate of 3-methoxy-acetaminophen [periplasm]. glucuronide-conjugate of 3-methoxy-acetaminophen diffusion extracellular to periplasm, no gene assigned.
- glucuronide-conjugate of 3-methoxy-acetaminophen [periplasm] + proton [periplasm] → glucuronide-conjugate of 3-methoxy-acetaminophen [cytosol] + proton [cytosol]. Glucuronate transport in via proton symport glucuronide-conjugate of 3-methoxy-acetaminophen, periplasmatic, no gene assigned.
- D-gluconate [extracellular space] ⇌ D-gluconate [periplasm]. D-gluconate diffusion extracellular to periplasm, no gene assigned.
- D-gluconate [periplasm] + proton [periplasm] ⇌ D-gluconate [cytosol] + proton [cytosol]. D-gluconate transport via proton symport, reversible, periplasmatic, no gene assigned.
- D-glucarate(2-) [extracellular space] ⇌ D-glucarate(2-) [periplasm]. D-glucarate(2-) diffusion extracellular to periplasm, no gene assigned.
- D-glucarate(2-) [periplasm] + proton [periplasm] ⇌ D-glucarate(2-) [cytosol] + proton [cytosol]. glucarate transport in via proton symport, periplasmatic, no gene assigned.
- D-glucuronate [extracellular space] ⇌ D-glucuronate [periplasm]. D-glucuronate diffusion extracellular to periplasm, no gene assigned.
- D-glucuronate [periplasm] + proton [periplasm] ⇌ D-glucuronate [cytosol] + proton [cytosol]. glucuronate transport in via proton symport, periplasmatic, no gene assigned.
- D-glucose [extracellular space] ⇌ D-glucose [periplasm]. D-glucose diffusion extracellular to periplasm, no gene assigned.
- ATP [cytosol] + D-glucose [periplasm] + Water [cytosol] → ADP [cytosol] + D-glucose [cytosol] + proton [cytosol] + hydrogenphosphate [cytosol]. D-glucose transport via ABC system, periplasmatic (EC 3.6.3.17), no gene assigned.
- D-glucose [periplasm] + Phosphoenolpyruvate [cytosol] → D-Glucose 6-phosphate [cytosol] + Pyruvate [cytosol]. D-glucose transport via PEP:Pyr PTS, periplasmatic, no gene assigned.
- D-glucose [periplasm] + proton [periplasm] → D-glucose [cytosol] + proton [cytosol]. D-glucose transport in via proton symport, periplasmatic, no gene assigned.
- L-glutamine [extracellular space] ⇌ L-glutamine [periplasm]. L-glutamine diffusion extracellular to periplasm, no gene assigned.
- ATP [cytosol] + L-glutamine [periplasm] + Water [cytosol] → ADP [cytosol] + L-glutamine [cytosol] + proton [cytosol] + hydrogenphosphate [cytosol]. L-glutamine transport via ABC system, periplasmatic (EC 3.6.3.21), no gene assigned.
- L-glutamine [periplasm] + proton [periplasm] ⇌ L-glutamine [cytosol] + proton [cytosol]. L-glutamine reversible transport via proton symport, periplasmatic, no gene assigned.
- Galantamine Glucuronide [extracellular space] ⇌ Galantamine Glucuronide [periplasm]. Galantamine Glucuronide diffusion extracellular to periplasm, no gene assigned.
- Galantamine Glucuronide [periplasm] + proton [periplasm] → Galantamine Glucuronide [cytosol] + proton [cytosol]. Glucuronate transport in via proton symport Galantamine Glucuronide, periplasmatic, no gene assigned.
- Galantamine [cytosol] → Galantamine [periplasm]. beta-glucuronidase reaction product export Galantamine, periplasmatic, no gene assigned.
- Galantamine [extracellular space] ⇌ Galantamine [periplasm]. Galantamine diffusion extracellular to periplasm, no gene assigned.
- L-glutamate [extracellular space] ⇌ L-glutamate [periplasm]. L-glutamate diffusion extracellular to periplasm, no gene assigned.
- ATP [cytosol] + L-glutamate [periplasm] + Water [cytosol] → ADP [cytosol] + L-glutamate [cytosol] + proton [cytosol] + hydrogenphosphate [cytosol]. L-glutamate transport via ABC system, periplasmatic (EC 3.6.3.21), no gene assigned.
- L-glutamate [periplasm] + proton [periplasm] → L-glutamate [cytosol] + proton [cytosol]. L-glutamate transport in via proton symport, periplasmatic, no gene assigned.
- L-glutamate [periplasm] + Sodium [periplasm] → L-glutamate [cytosol] + Sodium [cytosol]. Major Facilitator (Mfs) Tcdb:2.A.18.6.3, periplasmatic, no gene assigned.
- Glycyl-L-asparagine [extracellular space] ⇌ Glycyl-L-asparagine [periplasm]. Glycyl-L-asparagine diffusion extracellular to periplasm, no gene assigned.
- ATP [cytosol] + Glycyl-L-asparagine [periplasm] + Water [cytosol] → ADP [cytosol] + Glycyl-L-asparagine [cytosol] + proton [cytosol] + hydrogenphosphate [cytosol]. Glycyl-L-asparagine transport via ABC system, periplasmatic, no gene assigned.
- Glycyl-L-aspartate [extracellular space] ⇌ Glycyl-L-aspartate [periplasm]. Glycyl-L-aspartate diffusion extracellular to periplasm, no gene assigned.
- ATP [cytosol] + Glycyl-L-aspartate [periplasm] + Water [cytosol] → ADP [cytosol] + Glycyl-L-aspartate [cytosol] + proton [cytosol] + hydrogenphosphate [cytosol]. Glycyl-L-aspartate transport via ABC system, periplasmatic, no gene assigned.
- glycine betaine [extracellular space] ⇌ glycine betaine [periplasm]. glycine betaine diffusion extracellular to periplasm, no gene assigned.
- ATP [cytosol] + glycine betaine [periplasm] + Water [cytosol] → ADP [cytosol] + glycine betaine [cytosol] + proton [cytosol] + hydrogenphosphate [cytosol]. Glycine betaine transport via ABC system, periplasmatic, no gene assigned.
- glycine betaine [periplasm] + proton [periplasm] ⇌ glycine betaine [cytosol] + proton [cytosol]. Glycine betaine transport via proton symport, reversible, periplasmatic, no gene assigned.
- Glycerol 3-phosphate [extracellular space] ⇌ Glycerol 3-phosphate [periplasm]. Glycerol 3-phosphate diffusion extracellular to periplasm, no gene assigned.

Subsystem: Transport, periplasmatic